KBase model GCF_000517425.1: Fatty acid biosynthesis
Organism: Sodalis praecaptivus
36 reactions and 29 genes.
The model file names no subsystems; reactions are grouped by the subsystem or pathway that their identifiers have in BiGG, VMH, KEGG or MetaCyc, so a group may be only a fragment of its pathway.

reaction | equation | compartment | EC | gene rule | PMID
rxn05353_c0: Butyryl-[acyl-carrier protein]:malonyl-CoA C-acyltransferase(decarboxylating, oxoacyl- and enoyl-reducing and thioester-hydrolysing) | NADPH + 2 H+ + But-2-enoyl-[acyl-carrier protein] → NADP + Butyryl-ACP | cytosol | 1.3.1.10 | SANT_RS22030 and SANT_RS05820 | -
rxn05346_c0: butyryl-[acyl-carrier protein]:malonyl-[acyl-carrier-protein] C-acyltransferase (decarboxylating) | Butyryl-ACP + Malonyl-acyl-carrierprotein- → CO2 + 3-Oxohexanoyl-[acp] + ACP | cytosol | 2.3.1.179, 2.3.1.180, 2.3.1.41 | (SANT_RS12680 and SANT_RS12660 and SANT_RS00240) or SANT_RS06600 | -
rxn05337_c0: (3R)-3-Hydroxyhexanoyl-[acyl-carrier-protein]:NADP+ oxidoreductase | NADP + D-3-Hydroxyhexanoyl-[acp] ⇌ NADPH + 3-Oxohexanoyl-[acp] | cytosol | 1.1.1.100, 2.3.1.85, 2.3.1.86 | SANT_RS07705 and SANT_RS10890 and SANT_RS15745 and SANT_RS05810 and SANT_RS21725 and SANT_RS12670 and SANT_RS08210 and SANT_RS10900 and SANT_RS16840 and SANT_RS22015 and SANT_RS19875 and SANT_RS12465 and SANT_RS22285 and SANT_RS05065 and SANT_RS04795 and SANT_RS04145 | -
rxn05458_c0: [Acyl-carrier-protein] acetyltransferase | CoA + H+ + hexadecanoyl-acp ⇌ Palmitoyl-CoA + ACP | cytosol | - | SANT_RS12675 | -
rxn05465_c0: Malonyl-CoA:[acyl-carrier-protein] S-malonyltransferase | H+ + Malonyl-CoA + ACP ⇌ CoA + Malonyl-acyl-carrierprotein- | cytosol | 2.3.1.39, 2.3.1.85, 2.3.1.86 | SANT_RS12675 | -
rxn05350_c0: hexanoyl-[acyl-carrier protein]:malonyl-[acyl-carrier-protein] C-acyltransferase (decarboxylating) | H+ + Hexanoyl-ACP + Malonyl-acyl-carrierprotein- → CO2 + 3-oxooctanoyl-acp + ACP | cytosol | 2.3.1.179, 2.3.1.180, 2.3.1.41 | (SANT_RS12680 and SANT_RS12660 and SANT_RS00240) or SANT_RS06600 | -
rxn05341_c0: (3R)-3-Hydroxyoctanoyl-[acyl-carrier-protein]:NADP+ oxidoreductase | NADP + (R)-3-Hydroxyoctanoyl-[acyl-carrier protein] ⇌ NADPH + H+ + 3-oxooctanoyl-acp | cytosol | 1.1.1.100, 2.3.1.85, 2.3.1.86 | SANT_RS07705 and SANT_RS10890 and SANT_RS15745 and SANT_RS05810 and SANT_RS21725 and SANT_RS12670 and SANT_RS08210 and SANT_RS22015 and SANT_RS16840 and SANT_RS10900 and SANT_RS22285 and SANT_RS12465 and SANT_RS19875 and SANT_RS05065 and SANT_RS04795 and SANT_RS04145 | -
rxn05349_c0: acetyl-CoA:[acyl-carrier-protein] S-acetyltransferase | Acetyl-CoA + ACP ⇌ CoA + Acetyl-ACP | cytosol | 2.3.1.179, 2.3.1.180, 2.3.1.38 | SANT_RS12680 and SANT_RS12660 and SANT_RS00240 | -
rxn05347_c0: Acyl-[acyl-carrier-protein]:malonyl-[acyl-carrier-protein] C-acyltransferase (decarboxylating) | Malonyl-acyl-carrierprotein- + Acetyl-ACP → CO2 + Acetoacetyl-ACP + ACP | cytosol | 2.3.1.179, 2.3.1.180, 2.3.1.41 | (SANT_RS12680 and SANT_RS12660 and SANT_RS00240) or SANT_RS06600 | -
rxn05339_c0: (3R)-3-Hydroxybutanoyl-[acyl-carrier protein]:NADP+ oxidoreductase | NADP + (R)-3-Hydroxybutanoyl-[acyl-carrier protein] ⇌ NADPH + Acetoacetyl-ACP | cytosol | 1.1.1.100, 2.3.1.85, 2.3.1.86 | SANT_RS07705 and SANT_RS10890 and SANT_RS15745 and SANT_RS21725 and SANT_RS12670 and SANT_RS05810 and SANT_RS19875 and SANT_RS22285 and SANT_RS22015 and SANT_RS08210 and SANT_RS10900 and SANT_RS12465 and SANT_RS16840 and SANT_RS05065 and SANT_RS04795 and SANT_RS04145 | -
rxn09436_c0: fatty-acyl-ACP synthase (n-C14:0ACP), mitochondrial | H2O + 2 NADP + CO2 + Myristoyl-ACP + ACP → 2 NADPH + 2 H+ + Dodecanoyl-ACP + Malonyl-acyl-carrierprotein- | cytosol | - | - | -
rxn05345_c0: dodecanoyl-[acyl-carrier-protein]:malonyl-[acyl-carrier-protein] C-acyltransferase (decarboxylating) | Dodecanoyl-ACP + Malonyl-acyl-carrierprotein- → CO2 + 3-oxotetradecanoyl-acp + ACP | cytosol | 2.3.1.179, 2.3.1.180, 2.3.1.41 | (SANT_RS12680 and SANT_RS12660 and SANT_RS00240) or SANT_RS06600 | -
rxn05342_c0: (3R)-3-Hydroxytetradecanoyl-[acyl-carrier-protein]:NADP+ oxidoreductase | NADP + HMA ⇌ NADPH + 3-oxotetradecanoyl-acp | cytosol | 1.1.1.100, 2.3.1.85, 2.3.1.86 | SANT_RS07705 and SANT_RS10890 and SANT_RS15745 and SANT_RS05810 and SANT_RS21725 and SANT_RS12670 and SANT_RS08210 and SANT_RS10900 and SANT_RS22015 and SANT_RS22285 and SANT_RS19875 and SANT_RS12465 and SANT_RS16840 and SANT_RS05065 and SANT_RS04795 and SANT_RS04145 | -
rxn05348_c0: Decanoyl-[acyl-carrier protein]:malonyl-[acyl-carrier-protein] C-acyltransferase (decarboxylating) | Decanoyl-ACP + Malonyl-acyl-carrierprotein- → CO2 + 3-oxododecanoyl-acp + ACP | cytosol | 2.3.1.179, 2.3.1.180, 2.3.1.41 | (SANT_RS12680 and SANT_RS12660 and SANT_RS00240) or SANT_RS06600 | -
rxn05340_c0: (3R)-3-Hydroxydodecanoyl-[acyl-carrier-protein]:NADP+ oxidoreductase | NADP + D-3-Hydroxydodecanoyl-[acp] ⇌ NADPH + 3-oxododecanoyl-acp | cytosol | 1.1.1.100, 2.3.1.85, 2.3.1.86 | SANT_RS07705 and SANT_RS10890 and SANT_RS15745 and SANT_RS21725 and SANT_RS05810 and SANT_RS12670 and SANT_RS19875 and SANT_RS22285 and SANT_RS16840 and SANT_RS10900 and SANT_RS08210 and SANT_RS12465 and SANT_RS22015 and SANT_RS05065 and SANT_RS04795 and SANT_RS04145 | -
rxn05344_c0: Tetradecanoyl-[acyl-carrier protein]:malonyl-[acyl-carrier-protein] C-acyltransferase (decarboxylating) | Myristoyl-ACP + Malonyl-acyl-carrierprotein- → CO2 + 3-oxohexadecanoyl-acp + ACP | cytosol | 2.3.1.179, 2.3.1.180, 2.3.1.41 | (SANT_RS12680 and SANT_RS12660 and SANT_RS00240) or SANT_RS06600 | -
rxn05336_c0: (3R)-3-Hydroxypalmitoyl-[acyl-carrier-protein]:NADP+ oxidoreductase | NADP + R-3-hydroxypalmitoyl-acyl-carrierprotein- ⇌ NADPH + 3-oxohexadecanoyl-acp | cytosol | 1.1.1.100, 2.3.1.85, 2.3.1.86 | SANT_RS07705 and SANT_RS10890 and SANT_RS15745 and SANT_RS21725 and SANT_RS05810 and SANT_RS12670 and SANT_RS19875 and SANT_RS22285 and SANT_RS22015 and SANT_RS10900 and SANT_RS08210 and SANT_RS12465 and SANT_RS16840 and SANT_RS05065 and SANT_RS04795 and SANT_RS04145 | -
rxn05343_c0: Octanoyl-[acyl-carrier protein]:malonyl-[acyl-carrier-protein] C-acyltransferase (decarboxylating) | Octanoyl-ACP + Malonyl-acyl-carrierprotein- → CO2 + 3-oxodecanoyl-acp + ACP | cytosol | 2.3.1.179, 2.3.1.180, 2.3.1.41 | (SANT_RS12680 and SANT_RS12660 and SANT_RS00240) or SANT_RS06600 | -
rxn05338_c0: (3R)-3-Hydroxydecanoyl-[acyl-carrier-protein]:NADP+ oxidoreductase | NADP + (R)-3-Hydroxydecanoyl-[acyl-carrier protein] ⇌ NADPH + H+ + 3-oxodecanoyl-acp | cytosol | 1.1.1.100, 2.3.1.85, 2.3.1.86 | SANT_RS07705 and SANT_RS10890 and SANT_RS15745 and SANT_RS05810 and SANT_RS12670 and SANT_RS21725 and SANT_RS19875 and SANT_RS22285 and SANT_RS10900 and SANT_RS08210 and SANT_RS22015 and SANT_RS12465 and SANT_RS16840 and SANT_RS05065 and SANT_RS04795 and SANT_RS04145 | -
rxn06672_c0: biotin-carboxyl-carrier-protein:carbon-dioxide ligase (ADP-forming) | ATP + H2CO3 + Holo-[carboxylase] ⇌ ADP + Phosphate + H+ + Carboxybiotin-carboxyl-carrier protein | cytosol | 6.3.4.14 | SANT_RS02500 and SANT_RS20105 and SANT_RS07810 | -
rxn05324_c0: Dodecanoyl-[acyl-carrier protein]:malonyl-CoA C-acyltransferase(decarboxylating, oxoacyl- and enoyl-reducing) | NADH + 2 H+ + (2E)-Dodecenoyl-[acp] → NAD + Dodecanoyl-ACP | cytosol | 1.3.1.9, 2.3.1.86 | SANT_RS09530 | -
rxn05351_c0: Tetradecanoyl-[acyl-carrier protein]:malonyl-CoA C-acyltransferase(decarboxylating, oxoacyl- and enoyl-reducing and thioester-hydrolysing) | NADPH + 2 H+ + (2E)-Tetradecenoyl-[acp] → NADP + Myristoyl-ACP | cytosol | 1.3.1.10, 2.3.1.85 | SANT_RS22030 and SANT_RS05820 | -
rxn05327_c0: Decanoyl-[acyl-carrier protein]:malonyl-CoA C-acyltransferase(decarboxylating, oxoacyl- and enoyl-reducing) | NADH + 2 H+ + (2E)-Decenoyl-[acp] → NAD + Decanoyl-ACP | cytosol | 1.3.1.9, 2.3.1.86 | SANT_RS09530 | -
rxn05356_c0: Decanoyl-[acyl-carrier protein]:malonyl-CoA C-acyltransferase(decarboxylating, oxoacyl- and enoyl-reducing and thioester-hydrolysing) | NADPH + 2 H+ + (2E)-Decenoyl-[acp] → NADP + Decanoyl-ACP | cytosol | 1.3.1.10, 2.3.1.85 | SANT_RS22030 and SANT_RS05820 | -
rxn05322_c0: Butyryl-[acyl-carrier protein]:malonyl-CoA C-acyltransferase(decarboxylating, oxoacyl- and enoyl-reducing) | NADH + 2 H+ + But-2-enoyl-[acyl-carrier protein] → NAD + Butyryl-ACP | cytosol | 1.3.1.9, 2.3.1.86 | SANT_RS09530 | -
rxn07579_c0: rxn07579 | NADH + H+ + (2E)-Octadecenoyl-[acp] ⇌ NAD + Stearoyl-[acyl-carrier protein] | cytosol | 1.3.1.-, 1.3.1.9 | SANT_RS09530 | -
rxn09450_c0: fatty-acid--CoA ligase (hexadecenoate), peroxisomal | ATP + CoA + hexadecenoate → PPi + AMP + Hexadecenoyl-CoA | cytosol | - | SANT_RS01070 and SANT_RS21170 | -
rxn05357_c0: Hexanoyl-[acyl-carrier protein]:oxoacyl- and enoyl-reducing and thioester-hydrolysing) | NADPH + H+ + (2E)-Hexenoyl-[acp] → NADP + Hexanoyl-ACP | cytosol | 1.3.1.10, 1.3.1.39, 2.3.1.85 | SANT_RS22030 and SANT_RS05820 | -
rxn05325_c0: Octanoyl-[acyl-carrier protein]:malonyl-CoA C-acyltransferase(decarboxylating, oxoacyl- and enoyl-reducing) | NADH + H+ + (2E)-Octenoyl-[acp] → NAD + Octanoyl-ACP | cytosol | 1.3.1.9, 2.3.1.86 | SANT_RS09530 | -
rxn00947_c0: Palmitate:CoA ligase (AMP-forming) | ATP + CoA + Palmitate → PPi + AMP + H+ + Palmitoyl-CoA | cytosol | 6.2.1.3 | SANT_RS01070 and SANT_RS21170 | -
rxn05354_c0: Hexadecanoyl-[acyl-carrier protein:malonyl-CoA C-acyltransferase(decarboxylating, oxoacyl- and enoyl-reducing and thioester-hydrolysing) | NADPH + H+ + (2E)-Hexadecenoyl-[acp] → NADP + hexadecanoyl-acp | cytosol | 1.3.1.10, 2.3.1.85 | SANT_RS22030 and SANT_RS05820 | -
rxn05355_c0: Dodecanoyl-[acyl-carrier protein]: malonyl-CoA C-acyltransferase(decarboxylating, oxoacyl- and enoyl-reducing and thioester-hydrolysing) | NADPH + 2 H+ + (2E)-Dodecenoyl-[acp] → NADP + Dodecanoyl-ACP | cytosol | 1.3.1.10, 1.3.1.39, 2.3.1.85 | SANT_RS22030 and SANT_RS05820 | -
rxn05328_c0: Hexadecanoyl-[acyl-carrier protein]:malonyl-CoA C-acyltransferase(decarboxylating, oxoacyl- and enoyl-reducing) | NADH + H+ + (2E)-Hexadecenoyl-[acp] → NAD + hexadecanoyl-acp | cytosol | 1.3.1.9, 2.3.1.86 | SANT_RS09530 | -
rxn05323_c0: Tetradecanoyl-[acyl-carrier protein]:malonyl-CoA C-acyltransferase(decarboxylating, oxoacyl- and enoyl-reducing) | NADH + 2 H+ + (2E)-Tetradecenoyl-[acp] → NAD + Myristoyl-ACP | cytosol | 1.3.1.9, 2.3.1.86 | SANT_RS09530 | -
rxn05352_c0: Octanoyl-[acyl-carrier protein]:malonyl-CoA C-acyltransferase(decarboxylating, oxoacyl- and enoyl-reducing and thioester-hydrolysing) | NADPH + H+ + (2E)-Octenoyl-[acp] → NADP + Octanoyl-ACP | cytosol | 1.3.1.10, 1.3.1.39, 2.3.1.85 | SANT_RS22030 and SANT_RS05820 | -
rxn05326_c0: Hexanoyl-[acyl-carrier protein]:malonyl-CoA C-acyltransferase(decarboxylating, oxoacyl- and enoyl-reducing) | NADH + H+ + (2E)-Hexenoyl-[acp] → NAD + Hexanoyl-ACP | cytosol | 1.3.1.9, 2.3.1.86 | SANT_RS09530 | -